1973156.3 (emmamglass/bacterialvaginosis_interactions): Glycerophospholipid metabolism
Organism: Gardnerella sp. KA00735
7 reactions and 6 genes.
The model file names no subsystems; reactions are grouped by the subsystem or pathway that their identifiers have in BiGG, VMH, KEGG or MetaCyc, so a group may be only a fragment of its pathway.
The model names genes by KEGG entries, such as tts:Ththe16_1193. These are probably homologs, not this organism's own genes.

- ps_BS + H+ <-> Phosphatidylethanolamine + CO2 in the cytosol. Phsophatidyl-L-serine carboxy-lyase (EC 4.1.1.65), encoded by tts:Ththe16_1193.
- NAD + Glycerol-3-phosphate <-> NADH + H+ + Glycerone-phosphate in the cytosol. 1.1.1.8-RXN (EC 1.1.1.94), encoded by gva:HMPREF0424_1234.
- NADP + Glycerol-3-phosphate <-> NADPH + H+ + Glycerone-phosphate in the cytosol. Glycerol-3-Phosphate Dehydrogenase (Nad(P)+)-(Nadp) (EC 1.1.1.94), encoded by gva:HMPREF0424_1234.
- CTP + 1,2-diacyl-sn-glycerol 3-phosphate <-> PPi + CDP-diacylglycerol in the cytosol. CTP:phosphatidate cytidyltransferase (EC 2.7.7.41), encoded by gva:HMPREF0424_0805.
- Glycerol-3-phosphate + CDP-diacylglycerol <-> CMP + Phosphatidylglycerophosphate + H+ in the cytosol. CDPdiacylglycerol:sn-glycerol-3-phosphate 3-phosphatidyltransferase (EC 2.7.8.5), encoded by gvg:HMPREF0421_20870 or gva:HMPREF0424_0840.
- Phosphatidylglycerol + CDP-diacylglycerol <-> Cardiolipin + CMP + H+ in the cytosol. Cdp-Diacylglycerol:Phosphatidylglycerol 3-Phosphatidyltransferase (EC 2.7.8.-), encoded by gvg:HMPREF0421_20814.
- CTP + Glycerol-3-phosphate <-> PPi + CDPglycerol in the cytosol. CTP:sn-glycerol-3-phosphate cytidylyltransferase (EC 2.7.7.39), no gene assigned.

Genes: tts:Ththe16_1193, gvg:HMPREF0421_20870, gva:HMPREF0424_0840, gvg:HMPREF0421_20814, gva:HMPREF0424_1234, gva:HMPREF0424_0805